Organism: Bos taurus
Category: Metabolite Pathway / Metabolic
Propagated by homology from SMP0018896

Summary
A triglyceride (TG, triacylglycerol, TAG, or triacylglyceride) is an ester derived from glycerol and three fatty acids. Triglycerides are the main constituents of body fat in humans and other animals, as well as vegetable fat. They are also present in the blood to enable the bidirectional transference of adipose fat and blood glucose from the liver, and are a major component of human skin oils. (Wikipedia) De novo biosynthesis of triglycerides is also known as the phosphatidic acid pathway, and it is mainly associated with the liver and adipose tissue. All membrane-localized enzymes are coloured dark green in the image. First, dihydroxyacetone phosphate (or glycerone phosphate) from glycolysis is used by the cytosolic enzyme glycerol-3-phosphate dehydrogenase [NAD(+)] to synthesize sn-glycerol 3-phosphate. Second, the mitochondrial outer membrane enzyme glycerol-3-phosphate acyltransferase esterifies an acyl-group to the sn-1 position of sn-glycerol 3-phosphate to form 1-acyl-sn-glycerol 3-phosphate (lysophosphatidic acid or LPA). The next three steps are localized to the endoplasmic reticulum membrane. The enzyme 1-acyl-sn-glycerol-3-phosphate acyltransferase converts LPA into phosphatidic acid (1,2-diacyl-sn-glycerol 3-phosphate) by esterifying an acyl-group to the sn-2 position of the glycerol backbone. Next, magnesium-dependent phosphatidate phosphatase catalyzes the conversion of phosphatidic acid into diacylglycerol. Last, the enzyme diacylglycerol O-acyltransferase synthesizes triacylglycerol from diacylglycerol and a fatty acyl-CoA.

Reactions among these elements
1. Dihydroxyacetone phosphate + NADH => Glycerol 3-phosphate + NAD; catalysed by Glycerol-3-phosphate dehydrogenase [NAD(+)], cytoplasmic (GPD1)
2. Eicosanoyl-CoA + Glycerol 3-phosphate => Coenzyme A + LysoPA(20:0/0:0); catalysed by Glycerol-3-phosphate acyltransferase (GNPAT)
3. LysoPA(20:0/0:0) + Pentadecanoyl-CoA => Coenzyme A + PA(20:0/15:0); catalysed by 1-Acyl-sn-glycerol-3-phosphate acyltransferase (AGPAT1)
4. PA(20:0/15:0) + Water => DG(20:0/15:0/0:0) + Phosphate; catalysed by Phosphatidate phosphatase
5. DG(20:0/15:0/0:0) + Nervonoyl-CoA => TG(20:0/15:0/24:1(15Z)) + Coenzyme A; catalysed by Diacylglycerol O-acyltransferase

Proteins
Glycerol-3-phosphate dehydrogenase [NAD(+)], cytoplasmic (GPD1, Q5EA88)

Metabolites
Coenzyme A; DG(20:0/15:0/0:0); Dihydroxyacetone phosphate; Eicosanoyl-CoA; Glycerol 3-phosphate; Hydrogen Ion; LysoPA(20:0/0:0); NAD; NADH; Nervonoyl-CoA; PA(20:0/15:0); Pentadecanoyl-CoA; Phosphate; TG(20:0/15:0/24:1(15Z)); Water

References
PMID 16305752, PMID 16276094, PMID 11860120, PMID 19393038, PMID 11827942, PMID 12077321

Pathway: De Novo Triacylglycerol Biosynthesis TG(20:0/15:0/24:1(15Z)) (SMP0152581, PW154250)